Glutathione metabolism - Aggregatibacter aphrophilus NJ8700
KEGG pathway aap00480
Organism: Aggregatibacter aphrophilus NJ8700 (Prokaryotes > Bacteria > other Gammaproteobacteria > Aggregatibacter)
The steps and any description are KEGG's general ones. This genome's genes are matched to them by orthology.
Class: Metabolism > Metabolism of other amino acids

Reactions
  L-Glutamate => gamma-L-Glutamyl-L-cysteine. ATP + L-Glutamate + L-Cysteine <=> ADP + Orthophosphate + gamma-L-Glutamyl-L-cysteine (R00894, EC 6.3.2.2). Catalysed by glutamate---cysteine ligase: NT05HA_0176.
  NADPH + Glutathione disulfide => NADP+ + Glutathione. 2 Glutathione + NADP+ <=> Glutathione disulfide + NADPH + H+ (R00115, EC 1.8.1.7). Catalysed by glutathione reductase (NADPH): NT05HA_2240.
  Glutathione => Cys-Gly + L-Glutamate. Glutathione + H2O <=> Cys-Gly + L-Glutamate (R00494, EC 3.4.19.13). Catalysed by gamma-glutamyltranspeptidase / glutathione hydrolase: NT05HA_0414.
  Cys-Gly => Glycine + L-Cysteine. Cys-Gly + H2O <=> L-Cysteine + Glycine (R00899, EC 3.4.11.1, 3.4.11.2, 3.4.11.23, 3.4.13.-). Catalysed by leucyl aminopeptidase: NT05HA_0297; aminopeptidase N: NT05HA_0779; dipeptidase D: NT05HA_2022; PepB aminopeptidase: NT05HA_0254.
  Glutathione + L-Amino acid => (5-L-Glutamyl)-L-amino acid + Cys-Gly. Glutathione + L-Amino acid <=> Cys-Gly + (5-L-Glutamyl)-L-amino acid (R01262, EC 2.3.2.2). Catalysed by gamma-glutamyltranspeptidase / glutathione hydrolase: NT05HA_0414.
  Spermidine + Glutathione => Glutathionylspermidine. ATP + Glutathione + Spermidine <=> ADP + Orthophosphate + Glutathionylspermidine (R01917, EC 6.3.1.8). Catalysed by glutathionylspermidine amidase/synthetase: NT05HA_2010.
  Glutathionylspermidine => Spermidine + Glutathione. Glutathionylspermidine + H2O <=> Glutathione + Spermidine (R01918, EC 3.5.1.78). Catalysed by glutathionylspermidine amidase/synthetase: NT05HA_2010.
  R-S-Glutathione => R-S-Cysteinylglycine + L-Glutamate. R-S-Glutathione + H2O <=> R-S-Cysteinylglycine + L-Glutamate (R03916, EC 2.3.2.2). Catalysed by gamma-glutamyltranspeptidase / glutathione hydrolase: NT05HA_0414.
  R-S-Cysteinylglycine => S-Substituted L-cysteine + Glycine. R-S-Cysteinylglycine + H2O <=> S-Substituted L-cysteine + Glycine (R04951, EC 3.4.11.1, 3.4.11.2, 3.4.11.23, 3.4.13.-). Catalysed by leucyl aminopeptidase: NT05HA_0297; aminopeptidase N: NT05HA_0779; dipeptidase D: NT05HA_2022; PepB aminopeptidase: NT05HA_0254.
  Glutathione => Glutathione disulfide. 2 Glutathione + ROOH <=> Glutathione disulfide + H2O + ROH (R12578, EC 1.11.1.27). Catalysed by glutathione-dependent peroxiredoxin: NT05HA_2009.
  NADP+ => NADPH. 6-Phospho-D-gluconate + NADP+ <=> D-Ribulose 5-phosphate + CO2 + NADPH + H+ (R01528, EC 1.1.1.44). Catalysed by 6-phosphogluconate dehydrogenase: NT05HA_2095.
  NADP+ => NADPH. beta-D-Glucose 6-phosphate + NADP+ <=> D-Glucono-1,5-lactone 6-phosphate + NADPH + H+ (R02736, EC 1.1.1.363, 1.1.1.49). Catalysed by glucose-6-phosphate 1-dehydrogenase: NT05HA_2091.
